Pathway: Nucleotide metabolism - Panthera leo (lion)
KEGG pathway plez01232
Organism: Panthera leo (lion) (Eukaryotes > Animals > Mammals > Carnivora)
Derived from the reference map by orthology, which does not show that the pathway is active here.
Class: Pathway map

Deoxyribonucleotide biosynthesis, ADP/GDP/CDP/UDP => dATP/dGTP/dCTP/dUTP (module M00053, complete in this genome):
Step 1: ADP => dADP. dADP + Thioredoxin disulfide + H2O <=> Thioredoxin + ADP (R02017, EC 1.17.4.1). Catalysed by ribonucleoside-diphosphate reductase subunit M1: RRM1 (122200058); ribonucleoside-diphosphate reductase subunit M2: RRM2B (122210912), RRM2 (122216629).
Step 2: dADP <=> dATP. ATP + dADP <=> ADP + dATP (R01137, EC 2.7.4.6). Catalysed by nucleoside-diphosphate kinase: NME2 (122206649), 122206650, NME3 (122209349), NME4 (122209594), NME7 (122212220), NME6 (122214291); adenylate/nucleoside-diphosphate kinase: AK9 (122220256).
Step 3: New starting compound: GDP => dGDP. dGDP + Thioredoxin disulfide + H2O <=> GDP + Thioredoxin (R02019, EC 1.17.4.1). Catalysed by ribonucleoside-diphosphate reductase subunit M1: RRM1; ribonucleoside-diphosphate reductase subunit M2: RRM2B, RRM2.
Step 4: dGDP <=> dGTP. ATP + dGDP <=> ADP + dGTP (R01857, EC 2.7.4.6). Catalysed by nucleoside-diphosphate kinase: NME2, 122206650, NME3, NME4, NME7, NME6; adenylate/nucleoside-diphosphate kinase: AK9.
Step 5: New starting compound: CDP => dCDP. dCDP + Thioredoxin disulfide + H2O <=> Thioredoxin + CDP (R02024, EC 1.17.4.1). Catalysed by ribonucleoside-diphosphate reductase subunit M1: RRM1; ribonucleoside-diphosphate reductase subunit M2: RRM2B, RRM2.
Step 6: dCDP <=> dCTP. ATP + dCDP <=> ADP + dCTP (R02326, EC 2.7.4.6). Catalysed by nucleoside-diphosphate kinase: NME2, 122206650, NME3, NME4, NME7, NME6; adenylate/nucleoside-diphosphate kinase: AK9.
Step 7: New starting compound: UDP <=> dUDP. dUDP + Thioredoxin disulfide + H2O <=> Thioredoxin + UDP (R02018, EC 1.17.4.1). Catalysed by ribonucleoside-diphosphate reductase subunit M1: RRM1; ribonucleoside-diphosphate reductase subunit M2: RRM2B, RRM2.
Step 8: dUDP <=> dUTP. ATP + dUDP <=> ADP + dUTP (R02331, EC 2.7.4.6). Catalysed by nucleoside-diphosphate kinase: NME2, 122206650, NME3, NME4, NME7, NME6; adenylate/nucleoside-diphosphate kinase: AK9.

Adenine ribonucleotide degradation, AMP => Urate (module M00958, complete in this genome):
Step 1: AMP => IMP. AMP + H2O <=> IMP + Ammonia (R00181, EC 3.5.4.6). Catalysed by AMP deaminase: AMPD3 (122201033), AMPD2 (122228294), AMPD1 (122228477).
Step 2: IMP => Inosine. IMP + H2O <=> Inosine + Orthophosphate (R01126, EC 3.1.3.5). Catalysed by 5'-nucleotidase: NT5C2 (122202063), NT5C (122206614), NT5M (122207399), NT5DC4 (122216322), NT5C1B (122216591), NT5C1A (122227566); 5'-nucleotidase: NT5E (122220145).
Step 3: From the substrate of step 1: AMP => Adenosine. AMP + H2O <=> Adenosine + Orthophosphate (R00183, EC 3.1.3.5). Catalysed by 5'-nucleotidase: NT5C2, NT5C, NT5M, NT5DC4, NT5C1B, NT5C1A; 5'-nucleotidase: NT5E.
Step 4: Adenosine => Inosine. Adenosine + H2O <=> Inosine + Ammonia (R01560, EC 3.5.4.4). Catalysed by adenosine deaminase: ADA (122215503); purine-nucleoside/S-methyl-5'-thioadenosine phosphorylase / adenosine deaminase: LACC1 (122211502); adenosine deaminase CECR1: ADA2 (122224065).
Step 5: Inosine <=> Hypoxanthine. Inosine + Orthophosphate <=> Hypoxanthine + alpha-D-Ribose 1-phosphate (R01863, EC 2.4.2.1). Catalysed by purine-nucleoside phosphorylase: PNP (122222267); purine-nucleoside/S-methyl-5'-thioadenosine phosphorylase / adenosine deaminase: LACC1.
Step 6: Hypoxanthine => Xanthine. Hypoxanthine + NAD+ + H2O <=> Xanthine + NADH + H+ (R01768, EC 1.17.1.4). Catalysed by xanthine dehydrogenase/oxidase: 122216452. Alternatively: Hypoxanthine + Oxygen + H2O <=> Xanthine + Hydrogen peroxide (R01769, EC 1.17.3.2). Catalysed by xanthine dehydrogenase/oxidase: 122216452.
Step 7: Xanthine => Urate. Xanthine + NAD+ + H2O <=> Urate + NADH + H+ (R02103, EC 1.17.1.4). Catalysed by xanthine dehydrogenase/oxidase: 122216452. Alternatively: Xanthine + H2O + Oxygen <=> Urate + Hydrogen peroxide (R02107, EC 1.17.3.2). Catalysed by xanthine dehydrogenase/oxidase: 122216452.

Pyrimidine deoxyribonucleotide biosynthesis, UDP => dTTP (module M00938, complete in this genome):
Step 1: UDP <=> dUDP. Reaction R02018 (RRM1, RRM2B, RRM2), as in step 7 of module M00053.
Step 2: dUDP <=> dUTP. Reaction R02331 (NME2, 122206650, NME3, NME4, NME7, NME6, AK9), as in step 8 of module M00053.
Step 3: dUTP => dUMP. dUTP + H2O <=> dUMP + Diphosphate (R02100, EC 3.6.1.23). Catalysed by dUTP diphosphatase: DUT (122222072), 122223792.
Step 4: dUMP => dTMP. dUMP + 5,10-Methylenetetrahydrofolate <=> Dihydrofolate + dTMP (R02101, EC 2.1.1.45). Catalysed by thymidylate synthase: TYMS (122203592).
Step 5: dTMP => dTDP. ATP + dTMP <=> ADP + dTDP (R02094, EC 2.7.4.9). Catalysed by dTMP kinase: DTYMK (122226907).
Step 6: dTDP <=> dTTP. ATP + dTDP <=> ADP + dTTP (R02093, EC 2.7.4.6). Catalysed by nucleoside-diphosphate kinase: NME2, 122206650, NME3, NME4, NME7, NME6; adenylate/nucleoside-diphosphate kinase: AK9.

Adenine ribonucleotide biosynthesis, IMP => ADP,ATP (module M00049, complete in this genome):
Step 1: IMP => N6-(1,2-Dicarboxyethyl)-AMP. GTP + IMP + L-Aspartate <=> GDP + Orthophosphate + N6-(1,2-Dicarboxyethyl)-AMP (R01135, EC 6.3.4.4). Catalysed by adenylosuccinate synthase: ADSS2 (122212469), ADSS1 (122223187).
Step 2: N6-(1,2-Dicarboxyethyl)-AMP => AMP. N6-(1,2-Dicarboxyethyl)-AMP <=> Fumarate + AMP (R01083, EC 4.3.2.2). Catalysed by adenylosuccinate lyase: ADSL (122225157).
Step 3: AMP <=> ADP. ATP + AMP <=> 2 ADP (R00127, EC 2.7.4.3). Catalysed by adenylate kinase: 122204246, AK1 (122205386), AK8 (122205546), AK7 (122222677), AK2 (122227350), AK4 (122227482), AK5 (122227643); adenylate kinase: AK6 (122221199); adenylate/nucleoside-diphosphate kinase: AK9. Alternatively: Nucleoside triphosphate + AMP <=> NDP + ADP (R00333, EC 2.7.4.10). Catalysed by nucleoside-triphosphate--adenylate kinase: AK3 (122204912).
Step 4: ADP <=> ATP. ATP + NDP <=> ADP + Nucleoside triphosphate (R00331, EC 2.7.4.6). Catalysed by nucleoside-diphosphate kinase: NME2, 122206650, NME3, NME4, NME7, NME6; adenylate/nucleoside-diphosphate kinase: AK9.

Guanine ribonucleotide biosynthesis, IMP => GDP,GTP (module M00050, complete in this genome):
Step 1: IMP => Xanthosine 5'-phosphate. IMP + NAD+ + H2O <=> Xanthosine 5'-phosphate + NADH + H+ (R01130, EC 1.1.1.205). Catalysed by IMP dehydrogenase: IMPDH1 (122210932), IMPDH2 (122214322).
Step 2: Xanthosine 5'-phosphate => GMP. ATP + Xanthosine 5'-phosphate + Ammonia <=> AMP + Diphosphate + GMP (R01230, EC 6.3.5.2). Catalysed by GMP synthase (glutamine-hydrolysing): GMPS (122229699). Alternatively: ATP + Xanthosine 5'-phosphate + L-Glutamine + H2O <=> AMP + Diphosphate + GMP + L-Glutamate (R01231, EC 6.3.5.2). Catalysed by GMP synthase (glutamine-hydrolysing): GMPS.
Step 3: GMP <=> GDP. ATP + GMP <=> ADP + GDP (R00332, EC 2.7.4.8). Catalysed by guanylate kinase: GUK1 (122215841).
Step 4: GDP <=> GTP. ATP + GDP <=> ADP + GTP (R00330, EC 2.7.4.6). Catalysed by nucleoside-diphosphate kinase: NME2, 122206650, NME3, NME4, NME7, NME6; adenylate/nucleoside-diphosphate kinase: AK9.

Pyrimidine ribonucleotide biosynthesis, UMP => UDP/UTP,CDP/CTP (module M00052, complete in this genome):
Step 1: UMP <=> UDP. ATP + UMP <=> ADP + UDP (R00158, EC 2.7.4.14). Catalysed by UMP-CMP kinase: CMPK1 (122226986).
Step 2: UDP <=> UTP. ATP + UDP <=> ADP + UTP (R00156, EC 2.7.4.6). Catalysed by nucleoside-diphosphate kinase: NME2, 122206650, NME3, NME4, NME7, NME6; adenylate/nucleoside-diphosphate kinase: AK9.
Step 3: UTP => CTP. ATP + UTP + Ammonia <=> ADP + Orthophosphate + CTP (R00571, EC 6.3.4.2). Catalysed by CTP synthase: CTPS1 (122226535). Alternatively: ATP + UTP + L-Glutamine + H2O <=> ADP + Orthophosphate + CTP + L-Glutamate (R00573, EC 6.3.4.2). Catalysed by CTP synthase: CTPS1.
Step 4: CTP <=> CDP. ATP + CDP <=> ADP + CTP (R00570, EC 2.7.4.6). Catalysed by nucleoside-diphosphate kinase: NME2, 122206650, NME3, NME4, NME7, NME6; adenylate/nucleoside-diphosphate kinase: AK9.

Guanine ribonucleotide degradation, GMP => Urate (module M00959, complete in this genome):
Step 1: GMP => Guanosine. GMP + H2O <=> Guanosine + Orthophosphate (R01227, EC 3.1.3.5). Catalysed by 5'-nucleotidase: NT5C2, NT5C, NT5M, NT5DC4, NT5C1B, NT5C1A; 5'-nucleotidase: NT5E.
Step 2: Guanosine <=> Guanine. Guanosine + Orthophosphate <=> Guanine + alpha-D-Ribose 1-phosphate (R02147, EC 2.4.2.1). Catalysed by purine-nucleoside phosphorylase: PNP; purine-nucleoside/S-methyl-5'-thioadenosine phosphorylase / adenosine deaminase: LACC1.
Step 3: Guanine => Xanthine. Guanine + H2O <=> Xanthine + Ammonia (R01676, EC 3.5.4.3). Catalysed by guanine deaminase: GDA (122205344).
Step 4: Xanthine => Urate. Reaction R02103 (122216452), as in step 7 of module M00958. Alternatively: Reaction R02107 (122216452), as in step 7 of module M00958.

Further reactions:
ADP => AMP. ADP + H2O <=> AMP + Orthophosphate (R00122, EC 3.6.1.5). Catalysed by apyrase: ENTPD1 (122201741), ENTPD8 (122205238), ENTPD3 (122230217).
Adenine <=> AMP. AMP + Diphosphate <=> Adenine + 5-Phospho-alpha-D-ribose 1-diphosphate (R00190, EC 2.4.2.7). Catalysed by adenine phosphoribosyltransferase: APRT (122207752).
Hypoxanthine => IMP. IMP + Diphosphate <=> Hypoxanthine + 5-Phospho-alpha-D-ribose 1-diphosphate (R01132, EC 2.4.2.8). Catalysed by hypoxanthine phosphoribosyltransferase: 122204941, HPRT1 (122205627).
GDP => GMP. GDP + H2O <=> GMP + Orthophosphate (R00328, EC 3.6.1.5, 3.6.1.6). Catalysed by apyrase: ENTPD1, ENTPD8, ENTPD3; ectonucleoside triphosphate diphosphohydrolase 5/6: ENTPD6 (122215888), ENTPD5 (122222929); ectonucleoside triphosphate diphosphohydrolase 4: ENTPD4 (122217518).
GMP => IMP. IMP + Ammonia + NADP+ <=> GMP + NADPH + H+ (R01134, EC 1.7.1.7). Catalysed by GMP reductase: GMPR (122219541), GMPR2 (122222382).
Deoxyguanosine => dGMP. ATP + Deoxyguanosine <=> ADP + dGMP (R01967, EC 2.7.1.113). Catalysed by deoxycitidine/deoxyadenosine/deoxyguanosine kinase: DCK (122218164); deoxyguanosine kinase: DGUOK (122216211).
dGMP => Deoxyguanosine. dGMP + H2O <=> Deoxyguanosine + Orthophosphate (R01968, EC 3.1.3.5, 3.1.3.89). Catalysed by 5'-nucleotidase: NT5C2, NT5C, NT5M, NT5DC4, NT5C1B, NT5C1A; 5'-deoxynucleotidase: HDDC2 (122220357); 5'-nucleotidase: NT5E.
Deoxyguanosine <=> Guanine. Deoxyguanosine + Orthophosphate <=> Guanine + 2-Deoxy-D-ribose 1-phosphate (R01969, EC 2.4.2.1). Catalysed by purine-nucleoside phosphorylase: PNP.
Guanine => GMP. GMP + Diphosphate <=> Guanine + 5-Phospho-alpha-D-ribose 1-diphosphate (R01229, EC 2.4.2.8). Catalysed by hypoxanthine phosphoribosyltransferase: 122204941, HPRT1.
dGMP <=> dGDP. ATP + dGMP <=> ADP + dGDP (R02090, EC 2.7.4.8). Catalysed by guanylate kinase: GUK1.
CDP => CMP. CDP + H2O <=> CMP + Orthophosphate (R00514, EC 3.6.1.5). Catalysed by apyrase: ENTPD1, ENTPD8, ENTPD3.
UMP => Uridine. UMP + H2O <=> Uridine + Orthophosphate (R00963, EC 3.1.3.5). Catalysed by 5'-nucleotidase: NT5C2, NT5C, NT5M, NT5DC4, NT5C1B, NT5C1A; 5'-nucleotidase: NT5E.
Uridine => UMP. ATP + Uridine <=> ADP + UMP (R00964, EC 2.7.1.48). Catalysed by uridine kinase: UCK1 (122204900), UCK2 (122211700), UCKL1 (122215294).
Uridine => UMP. GTP + Uridine <=> GDP + UMP (R00968, EC 2.7.1.48). Catalysed by uridine kinase: UCK1, UCK2, UCKL1.
Uridine <=> Uracil. Uridine + Orthophosphate <=> Uracil + alpha-D-Ribose 1-phosphate (R01876, EC 2.4.2.3). Catalysed by uridine phosphorylase: UPP1 (122205355).
CMP => Cytidine. CMP + H2O <=> Cytidine + Orthophosphate (R00511, EC 3.1.3.5). Catalysed by 5'-nucleotidase: NT5C2, NT5C, NT5M, NT5DC4, NT5C1B, NT5C1A; 5'-nucleotidase: NT5E.
Cytidine => CMP. ATP + Cytidine <=> ADP + CMP (R00513, EC 2.7.1.48). Catalysed by uridine kinase: UCK1, UCK2, UCKL1.
CMP <=> CDP. ATP + CMP <=> ADP + CDP (R00512, EC 2.7.4.14). Catalysed by UMP-CMP kinase: CMPK1.
Cytidine => CMP. GTP + Cytidine <=> GDP + CMP (R00517, EC 2.7.1.48). Catalysed by uridine kinase: UCK1, UCK2, UCKL1.
Cytidine => Uridine. Cytidine + H2O <=> Uridine + Ammonia (R01878, EC 3.5.4.5). Catalysed by cytidine deaminase: CDA (122227020).
dCTP => dCMP. dCTP + H2O <=> dCMP + Diphosphate (R01668, EC 3.6.1.12). Catalysed by dCTP diphosphatase: DCTPP1 (122209729).
dCMP => dUMP. dCMP + H2O <=> dUMP + Ammonia (R01663, EC 3.5.4.12). Catalysed by dCMP deaminase: DCTD (122217354).
dUMP => dUDP. ATP + dUMP <=> ADP + dUDP (R02098, EC 2.7.4.9). Catalysed by dTMP kinase: DTYMK.
dUMP => Deoxyuridine. dUMP + H2O <=> Deoxyuridine + Orthophosphate (R02102, EC 3.1.3.5, 3.1.3.89). Catalysed by 5'-nucleotidase: NT5C2, NT5C, NT5M, NT5DC4, NT5C1B, NT5C1A; 5'-deoxynucleotidase: HDDC2; 5'-nucleotidase: NT5E.
Deoxyuridine => dUMP. ATP + Deoxyuridine <=> ADP + dUMP (R02099, EC 2.7.1.21). Catalysed by thymidine kinase: TK1 (122206583), TK2 (122207580).
dCMP => Deoxycytidine. dCMP + H2O <=> Deoxycytidine + Orthophosphate (R01664, EC 3.1.3.5, 3.1.3.89). Catalysed by 5'-nucleotidase: NT5C2, NT5C, NT5M, NT5DC4, NT5C1B, NT5C1A; 5'-deoxynucleotidase: HDDC2; 5'-nucleotidase: NT5E.
Deoxycytidine => dCMP. ATP + Deoxycytidine <=> ADP + dCMP (R01666, EC 2.7.1.74). Catalysed by deoxycitidine/deoxyadenosine/deoxyguanosine kinase: DCK.
dCMP <=> dCDP. ATP + dCMP <=> ADP + dCDP (R01665, EC 2.7.4.14). Catalysed by UMP-CMP kinase: CMPK1.
Deoxycytidine => Deoxyuridine. Deoxycytidine + H2O <=> Deoxyuridine + Ammonia (R02485, EC 3.5.4.5). Catalysed by cytidine deaminase: CDA.
dTMP => Thymidine. dTMP + H2O <=> Thymidine + Orthophosphate (R01569, EC 3.1.3.5, 3.1.3.89). Catalysed by 5'-nucleotidase: NT5C2, NT5C, NT5M, NT5DC4, NT5C1B, NT5C1A; 5'-deoxynucleotidase: HDDC2; 5'-nucleotidase: NT5E.
Thymidine => dTMP. ATP + Thymidine <=> ADP + dTMP (R01567, EC 2.7.1.21). Catalysed by thymidine kinase: TK1, TK2.
dTDP => dTMP. dTDP + H2O <=> dTMP + Orthophosphate (R02092, EC 3.6.1.5). Catalysed by apyrase: ENTPD1, ENTPD8, ENTPD3.
dTTP => dTDP. dTTP + H2O <=> dTDP + Orthophosphate (R02095, EC 3.6.1.5). Catalysed by apyrase: ENTPD1, ENTPD8, ENTPD3.
dTTP => dTMP. dTTP + H2O <=> dTMP + Diphosphate (R11323, EC 3.6.1.9, 3.6.1.-). Catalysed by ectonucleotide pyrophosphatase/phosphodiesterase family member 1/3: ENPP3 (122219170), ENPP1 (122220385); putative bifunctional nucleoside triphosphate pyrophosphatase / methyltransferase: ASMTL (122212620).
Adenosine <=> AMP. ATP + Adenosine <=> ADP + AMP (R00185, EC 2.7.1.20). Catalysed by adenosine kinase: ADK (122202693).
Adenosine <=> Adenine. Adenosine + Orthophosphate <=> Adenine + alpha-D-Ribose 1-phosphate (R01561, EC 2.4.2.1). Catalysed by purine-nucleoside phosphorylase: PNP; purine-nucleoside/S-methyl-5'-thioadenosine phosphorylase / adenosine deaminase: LACC1.
Xanthine => Xanthosine 5'-phosphate. Xanthosine 5'-phosphate + Diphosphate <=> Xanthine + 5-Phospho-alpha-D-ribose 1-diphosphate (R02142, EC 2.4.2.8). Catalysed by hypoxanthine phosphoribosyltransferase: 122204941, HPRT1.
Xanthosine 5'-phosphate => Xanthosine. Xanthosine 5'-phosphate + H2O <=> Xanthosine + Orthophosphate (R02719, EC 3.1.3.5). Catalysed by 5'-nucleotidase: NT5C2, NT5C, NT5M, NT5DC4, NT5C1B, NT5C1A; 5'-nucleotidase: NT5E.
Xanthosine <=> Xanthine. Xanthosine + Orthophosphate <=> Xanthine + alpha-D-Ribose 1-phosphate (R02297, EC 2.4.2.1). Catalysed by purine-nucleoside phosphorylase: PNP.
ATP => ADP. ATP + H2O <=> ADP + Orthophosphate (R00086, EC 3.6.1.15, 3.6.1.5, 3.6.1.-). Catalysed by adenosinetriphosphatase: ENTPD2 (122205023); apyrase: ENTPD1, ENTPD8, ENTPD3; nucleoside-triphosphatase: NTPCR (122202281).
ATP => AMP. ATP + H2O <=> AMP + Diphosphate (R00087, EC 3.6.1.9). Catalysed by ectonucleotide pyrophosphatase/phosphodiesterase family member 1/3: ENPP3, ENPP1.
GTP => GDP. GTP + H2O <=> GDP + Orthophosphate (R00335, EC 3.6.1.5). Catalysed by apyrase: ENTPD1, ENTPD8, ENTPD3.
GTP => GMP. GTP + H2O <=> GMP + Diphosphate (R00426, EC 3.6.1.9). Catalysed by ectonucleotide pyrophosphatase/phosphodiesterase family member 1/3: ENPP3, ENPP1.
UTP => UDP. UTP + H2O <=> UDP + Orthophosphate (R00159, EC 3.6.1.5). Catalysed by apyrase: ENTPD1, ENTPD8, ENTPD3.
UTP => UMP. UTP + H2O <=> UMP + Diphosphate (R00662, EC 3.6.1.9, 3.6.1.-). Catalysed by ectonucleotide pyrophosphatase/phosphodiesterase family member 1/3: ENPP3, ENPP1; putative bifunctional nucleoside triphosphate pyrophosphatase / methyltransferase: ASMTL.
CTP => CMP. CTP + H2O <=> CMP + Diphosphate (R00515, EC 3.6.1.9, 3.6.1.-). Catalysed by ectonucleotide pyrophosphatase/phosphodiesterase family member 1/3: ENPP3, ENPP1; putative bifunctional nucleoside triphosphate pyrophosphatase / methyltransferase: ASMTL.
CTP => CDP. CTP + H2O <=> CDP + Orthophosphate (R00569, EC 3.6.1.5). Catalysed by apyrase: ENTPD1, ENTPD8, ENTPD3.
XTP => Xanthosine 5'-phosphate. XTP + H2O <=> Xanthosine 5'-phosphate + Diphosphate (R02720, EC 3.6.1.66). Catalysed by XTP/dITP diphosphohydrolase: ITPA (122215757).
dIDP <=> dITP. ATP + dIDP <=> ADP + dITP (R03530, EC 2.7.4.6). Catalysed by nucleoside-diphosphate kinase: NME2, 122206650, NME3, NME4, NME7, NME6; adenylate/nucleoside-diphosphate kinase: AK9.
dITP => 2'-Deoxyinosine 5'-phosphate. dITP + H2O <=> 2'-Deoxyinosine 5'-phosphate + Diphosphate (R03531, EC 3.6.1.66). Catalysed by XTP/dITP diphosphohydrolase: ITPA.
2'-Deoxyinosine 5'-phosphate => Deoxyinosine. 2'-Deoxyinosine 5'-phosphate + H2O <=> Deoxyinosine + Orthophosphate (R12958, EC 3.1.3.5, 3.1.3.89). Catalysed by 5'-nucleotidase: NT5C2, NT5C, NT5M, NT5DC4, NT5C1B, NT5C1A; 5'-deoxynucleotidase: HDDC2; 5'-nucleotidase: NT5E.
Deoxyinosine <=> Hypoxanthine. Deoxyinosine + Orthophosphate <=> Hypoxanthine + 2-Deoxy-D-ribose 1-phosphate (R02748, EC 2.4.2.1). Catalysed by purine-nucleoside phosphorylase: PNP.
dIDP => 2'-Deoxyinosine 5'-phosphate. dIDP + H2O <=> 2'-Deoxyinosine 5'-phosphate + Orthophosphate (R10235, EC 3.6.1.64). Catalysed by U8 snoRNA-decapping enzyme: NUDT16 (122229412).
ITP => IDP. ITP + H2O <=> IDP + Orthophosphate (R00719, EC 3.6.1.5). Catalysed by apyrase: ENTPD1, ENTPD8, ENTPD3.
IDP <=> ITP. ATP + IDP <=> ADP + ITP (R00722, EC 2.7.4.6). Catalysed by nucleoside-diphosphate kinase: NME2, 122206650, NME3, NME4, NME7, NME6; adenylate/nucleoside-diphosphate kinase: AK9.
IDP => IMP. IDP + H2O <=> IMP + Orthophosphate (R00961, EC 3.6.1.5, 3.6.1.6, 3.6.1.64). Catalysed by apyrase: ENTPD1, ENTPD8, ENTPD3; ectonucleoside triphosphate diphosphohydrolase 5/6: ENTPD6, ENTPD5; ectonucleoside triphosphate diphosphohydrolase 4: ENTPD4; U8 snoRNA-decapping enzyme: NUDT16.
dAMP <=> dADP. ATP + dAMP <=> ADP + dADP (R01547, EC 2.7.4.3). Catalysed by adenylate kinase: 122204246, AK1, AK8, AK7, AK2, AK4, AK5; adenylate kinase: AK6; adenylate/nucleoside-diphosphate kinase: AK9.
dAMP => Deoxyadenosine. dAMP + H2O <=> Deoxyadenosine + Orthophosphate (R02088, EC 3.1.3.5, 3.1.3.89). Catalysed by 5'-nucleotidase: NT5C2, NT5C, NT5M, NT5DC4, NT5C1B, NT5C1A; 5'-deoxynucleotidase: HDDC2; 5'-nucleotidase: NT5E.
Deoxyadenosine => dAMP. ATP + Deoxyadenosine <=> ADP + dAMP (R02089, EC 2.7.1.76). Catalysed by deoxycitidine/deoxyadenosine/deoxyguanosine kinase: DCK.
Deoxyadenosine => Deoxyinosine. Deoxyadenosine + H2O <=> Deoxyinosine + Ammonia (R02556, EC 3.5.4.4). Catalysed by adenosine deaminase: ADA; adenosine deaminase CECR1: ADA2.
Deoxyadenosine <=> Adenine. Deoxyadenosine + Orthophosphate <=> Adenine + 2-Deoxy-D-ribose 1-phosphate (R02557, EC 2.4.2.1). Catalysed by purine-nucleoside phosphorylase: PNP.

Modules complete in this genome:
Adenine ribonucleotide biosynthesis, IMP => ADP,ATP (M00049)
Guanine ribonucleotide biosynthesis, IMP => GDP,GTP (M00050)
Pyrimidine ribonucleotide biosynthesis, UMP => UDP/UTP,CDP/CTP (M00052)
Deoxyribonucleotide biosynthesis, ADP/GDP/CDP/UDP => dATP/dGTP/dCTP/dUTP (M00053)
Pyrimidine deoxyribonucleotide biosynthesis, UDP => dTTP (M00938)
Guanine ribonucleotide degradation, GMP => Urate (M00959)
Adenine ribonucleotide degradation, AMP => Urate (M00958)
